gluconeogenesis II (Methanobacterium thermoautotrophicum) in Veillonella parvula DSM 2008
Subsystem of Generated by homology with MetaCyc database (JunGeng/Microbiota-D3), a genome-scale metabolic model of Veillonella parvula DSM 2008. It holds 9 reactions and 13 genes.

1. carbonic anhydrase;carbonate dehydratase;beta-carbonic anhydrase (RXN0-5224), EC 4.2.1.1
   hydrogencarbonate + H+ <-> CO2 + H2O  (system)
   Genes: CKV63_RS01165 [WP_012863820.1] or CKV63_RS06675 [WP_012864653.1]
   Evidence: PMID 2433278

2. 2,3-bisphosphoglycerate-independent phosphoglycerate mutase;2,3-bisphosphoglycerate-dependent phosphoglycerate mutase;cofactor-independent phosphoglycerate mutase (3PGAREARR-RXN), EC 5.4.2.12
   2-phospho-D-glycerate <-> 3-phospho-D-glycerate  (system)
   Genes: cobC [WP_012864353.1] or gpmI [WP_012864493.1]

3. enolase;phosphoglycerate enolase;phosphopyruvate hydratase (2PGADEHYDRAT-RXN), EC 4.2.1.11
   2-phospho-D-glycerate <-> phosphoenolpyruvate + H2O  (system)
   Genes: eno [WP_012864492.1]

4. phosphoenolpyruvate synthetase;pyruvate, water dikinase (PEPSYNTH-RXN), EC 2.7.9.2
   ATP + pyruvate + H2O <-> AMP + phosphoenolpyruvate + 2 H+ + phosphate  (system)
   Genes: ppsA [WP_012864472.1]

5. pyruvate kinase (PEPDEPHOS-RXN), EC 2.7.1.40
   ADP + phosphoenolpyruvate + H+ -> ATP + pyruvate  (system)
   Genes: pyk [WP_012864720.1]

6. pyruvate synthase;pyruvate:ferredoxin oxidoreductase;pyruvate ferredoxin oxidoreductase;pyruvate-ferredoxin oxidoreductase (PYRUFLAVREDUCT-RXN), EC 1.2.7.1
   coenzyme A + 2 Oxidized-ferredoxins + pyruvate <-> acetyl-CoA + CO2 + H+ + 2 Reduced-ferredoxins  (system)
   Genes: nifJ [WP_012864709.1]

7. pyruvate carboxylase (PYRUVATE-CARBOXYLASE-RXN), EC 6.4.1.1
   ATP + hydrogencarbonate + pyruvate -> ADP + oxaloacetate + H+ + phosphate  (system)
   Genes: CKV63_RS01990 [WP_012863956.1] or CKV63_RS03830 [WP_012864231.1]

8. triose phosphate isomerase;D-glyceraldehyde-3-phosphate aldose-ketose-isomerase;triosephosphate isomerase;triose-phosphate isomerase (TRIOSEPISOMERIZATION-RXN), EC 5.3.1.1
   D-glyceraldehyde 3-phosphate <-> glycerone phosphate  (system)
   Genes: tpiA [WP_012864494.1] or CKV63_RS05550 [WP_012864495.1]

9. phosphohexose isomerase;phosphoglucose isomerase;glucose-6-phosphate isomerase;Glucose-6-phosphate isomerase;glucose 6-phosphate isomerase (PGLUCISOM-RXN), EC 5.3.1.9
   D-glucose-6-phosphate <-> beta-D-fructofuranose 6-phosphate  (system)
   Genes: CKV63_RS03350 [WP_012864164.1]